One subsystem of ML_bin_9_pep (JianfengLiu1/Biohydrogen_GEMs_iMeta), a genome-scale metabolic model of an organism or community that the file does not name: 6 reactions and 1 gene.
The model file names no subsystems; reactions are grouped by the subsystem or pathway that their identifiers have in BiGG, VMH, KEGG or MetaCyc, so a group may be only a fragment of its pathway.

reaction | equation | compartment | EC | gene rule | PMID
NADH hydratase | H2O + Nicotinamide adenine dinucleotide - reduced → (R)-NADHX | cytosol | - | none (spontaneous) | -
NADHX epimerase | Adenosine 5'-(3-{5-[(2S)-5-carbamoyl-2-hydroxy-3,4-dihydropyridin-1-yl]-5-deoxy-?-D-ribofuranosyl} dihydrogen diphosphate) ⇌ (R)-NADHX | cytosol | - | ML_bin_9_GM000377 | -
NADHX dehydratase | ADP + Adenosine 5'-(3-{5-[(2S)-5-carbamoyl-2-hydroxy-3,4-dihydropyridin-1-yl]-5-deoxy-?-D-ribofuranosyl} dihydrogen diphosphate) → AMP + H+ + Nicotinamide adenine dinucleotide - reduced + Phosphate | cytosol | - | ML_bin_9_GM000377 | -
NADPH hydratase | H2O + Nicotinamide adenine dinucleotide phosphate - reduced → (R)-NADPHX | cytosol | - | none (spontaneous) | -
NADPHX epimerase | (R)-NADPHX ⇌ (S)-NADPHX | cytosol | - | ML_bin_9_GM000377 | -
NADPHX dehydratase | ADP + (S)-NADPHX → AMP + H+ + Nicotinamide adenine dinucleotide phosphate - reduced + Phosphate | cytosol | - | ML_bin_9_GM000377 | -

Subsystem: Metabolite Repair